Beta oxidation of di-unsaturated fatty acids (n-6) (mitochondrial) in Homo sapiens
Subsystem of blankName (saracardoso/Metabolic_Models), a genome-scale metabolic model of Homo sapiens. It holds 19 reactions and 16 genes.

1. MAR03275, EC 1.3.8.7, 1.3.8.8, 1.3.8.9, 1.3.99.-
   FAD + linoleoyl-CoA -> FADH2 + trans,cis,cis-2,9,12-octadecatrienoyl-CoA  (mitochondria)
   Genes: ACADVL or ACADL or ACADM or ACAD9
   Evidence: PMID 8973539, 10407780, 11356167

2. MAR03277, EC 4.2.1.17
   H2O + trans,cis,cis-2,9,12-octadecatrienoyl-CoA -> (3S)-3-hydroxylinoleoyl-CoA  (mitochondria)
   Genes: HADHA and EHHADH and ECHS1
   Evidence: PMID 9920399, 10407780, 7923814, 9568246

3. MAR03278, EC 1.1.1.35, 1.1.1.211
   (3S)-3-hydroxylinoleoyl-CoA + NAD+ -> 3-oxolinoleoyl-CoA + H+ + NADH  (mitochondria)
   Genes: HSD17B10 and HADHA and HADH
   Evidence: PMID 7846063

4. MAR03279, EC 2.3.1.16, 1.1.1.211
   3-oxolinoleoyl-CoA + CoA -> acetyl-CoA + cis,cis-palmito-7,10-dienoyl-CoA  (mitochondria)
   Genes: HADHA and HADHB and ACAA2
   Evidence: PMID 10407780, 9920399, 7923814, 9568246

5. MAR03280, EC 1.3.8.7, 1.3.8.8, 1.3.8.9, 1.3.99.-
   cis,cis-palmito-7,10-dienoyl-CoA + FAD -> FADH2 + trans,cis,cis-2,7,10-hexadecatrienoyl-CoA  (mitochondria)
   Genes: ACADVL or ACADL or ACADM or ACAD9
   Evidence: PMID 8973539, 10407780, 11356167

6. MAR03281, EC 4.2.1.17
   H2O + trans,cis,cis-2,7,10-hexadecatrienoyl-CoA -> (3S)-3-hydroxy-cis,cis-palmito-7,10-dienoyl-CoA  (mitochondria)
   Genes: HADHA and EHHADH and ECHS1
   Evidence: PMID 9920399, 9568246, 7923814, 10407780, 7775433, 10407780

7. MAR03282, EC 1.1.1.35, 1.1.1.211
   (3S)-3-hydroxy-cis,cis-palmito-7,10-dienoyl-CoA + NAD+ -> 3-oxo-cis,cis-7,10-hexadecadienoyl-CoA + H+ + NADH  (mitochondria)
   Genes: HSD17B10 and HADHA and HADH
   Evidence: PMID 10407780, 7775433

8. MAR03283, EC 2.3.1.16, 1.1.1.211
   3-oxo-cis,cis-7,10-hexadecadienoyl-CoA + CoA -> acetyl-CoA + cis,cis-myristo-5,8-dienoyl-CoA  (mitochondria)
   Genes: HADHA and HADHB and ACAA2
   Evidence: PMID 10407780, 9568246, 7923814, 9920399, 7775433, 10407780

9. MAR03284, EC 1.3.8.7, 1.3.8.8, 1.3.8.9, 1.3.99.-
   cis,cis-myristo-5,8-dienoyl-CoA + FAD -> FADH2 + trans-2-cis,cis-5,8-tetradecatrienoyl-CoA  (mitochondria)
   Genes: ACADVL or ACADL or ACADM or ACAD9
   Evidence: PMID 8973539, 10407780, 11356167

10. MAR03285, EC 4.2.1.17
   H2O + trans-2-cis,cis-5,8-tetradecatrienoyl-CoA -> 3(S)-hydroxy-(5Z,8Z)-tetradecadienoyl-CoA  (mitochondria)
   Genes: HADHA and EHHADH and ECHS1

11. MAR03286, EC 1.1.1.35, 1.1.1.211
   3(S)-hydroxy-(5Z,8Z)-tetradecadienoyl-CoA + NAD+ -> 3-oxo-cis,cis-5,8-tetradecadienoyl-CoA + H+ + NADH  (mitochondria)
   Genes: HSD17B10 and HADHA and HADH

12. MAR03287, EC 2.3.1.16, 1.1.1.211
   3-oxo-cis,cis-5,8-tetradecadienoyl-CoA + CoA -> acetyl-CoA + cis,cis-3,6-dodecadienoyl-CoA  (mitochondria)
   Genes: HADHA and HADHB and ACAA2

13. MAR03288, EC 5.3.3.8, 5.3.3.-
   cis,cis-3,6-dodecadienoyl-CoA -> trans,cis-lauro-2,6-dienoyl-CoA  (mitochondria)
   Genes: ECH1 or ECI1 or ECI2 or EHHADH
   Evidence: PMID 10407780

14. MAR03290, EC 4.2.1.17
   H2O + trans,cis-lauro-2,6-dienoyl-CoA -> (3S)-3-hydroxydodec-cis-6-enoyl-CoA  (mitochondria)
   Genes: HADHA and EHHADH and ECHS1
   Evidence: PMID 9920399, 10407780, 7923814, 9568246

15. MAR03292, EC 1.1.1.35, 1.1.1.211
   (3S)-3-hydroxydodec-cis-6-enoyl-CoA + NAD+ -> 3-oxolaur-6-cis-enoyl-CoA + H+ + NADH  (mitochondria)
   Genes: HSD17B10 and HADHA and HADH

16. MAR03293, EC 2.3.1.16, 1.1.1.211
   3-oxolaur-6-cis-enoyl-CoA + CoA -> 4-cis-decenoyl-CoA + acetyl-CoA  (mitochondria)
   Genes: HADHA and HADHB and ACAA2
   Evidence: PMID 7923814, 9920399, 10407780, 9568246

17. MAR03294, EC 1.3.8.7, 1.3.8.8, 1.3.8.9, 1.3.99.-
   4-cis-decenoyl-CoA + FAD -> 2-trans-4-cis-decadienoyl-CoA + FADH2  (mitochondria)
   Genes: ACADVL or ACADL or ACADM or ACAD9
   Evidence: PMID 8973539, 10407780, 11356167

18. MAR03296, EC 1.3.1.34
   2-trans-4-cis-decadienoyl-CoA + H+ + NADH -> NAD+ + trans-3-decenoyl-CoA  (mitochondria)
   Genes: DECR1 or DECR2
   Evidence: PMID 7775433, 11356164 Closed in the default model.

19. MAR03298, EC 5.3.3.8
   (2E)-decenoyl-CoA <-> trans-3-decenoyl-CoA  (mitochondria)
   Genes: ECI1 or ECI2
   Evidence: PMID 11356164, 7775433